One subsystem of Prokaryote_Universal (emmamglass/reconstructor), a genome-scale metabolic model of an organism or community that the file does not name: 5 reactions.
The model file names no subsystems; reactions are grouped by the subsystem or pathway that their identifiers have in BiGG, VMH, KEGG or MetaCyc, so a group may be only a fragment of its pathway.

reaction | equation | compartment | EC | gene rule | PMID
RXN-8009 | NADPH + O2 + H+ + Isoliquiritigenin => H2O + NADP + Butein | cytosol | 1.14.13.- | - | -
rxn42979_c | O2 + Isoliquiritigenin + Red-NADPH-Hemoprotein-Reductases <=> H2O + H+ + Butein + Flavin | cytosol | - | - | -
RXN-8009 | NADPH + O2 + H+ + Isoliquiritigenin => H2O + NADP + Butein | cytosol | 1.14.13.- | - | -
RXN-8010 | Isoliquiritigenin + UDP-GLUCOSE <=> UDP + (E)-3-(4-hydroxyphenyl)-1-[2-hydroxy-4-[(3R,4S,5S,6R)-3,4,5-trihydroxy-6-(hydroxymethyl)oxan-2-yl]oxyphenyl]prop-2-en-1-one | cytosol | 2.4.1.- | - | -
RXN-8010 | UDP-glucose + Isoliquiritigenin <=> UDP + (E)-3-(4-hydroxyphenyl)-1-[2-hydroxy-4-[(3R,4S,5S,6R)-3,4,5-trihydroxy-6-(hydroxymethyl)oxan-2-yl]oxyphenyl]prop-2-en-1-one | cytosol | 2.4.1.- | - | -

Subsystem: 6'-deoxychalcone metabolism